# Carbon metabolism - Planococcus halotolerans
KEGG pathway play01200
Organism: Planococcus halotolerans (Prokaryotes > Bacteria > Bacilli > Planococcus)
Projected from a reference pathway through KEGG orthologs, so not all of it need apply to this organism.
Only part of this genome's gene assignments is listed here.
Class: Pathway map

Carbon metabolism is the most basic aspect of life. This map presents an overall view of central carbon metabolism, where the number of carbons is shown for each compound denoted by a circle, excluding a cofactor (CoA, CoM, THF, or THMPT) that is replaced by an asterisk. The map contains carbon utilization pathways of glycolysis (map00010), pentose phosphate pathway (map00030), and citrate cycle (map00020), and six known carbon fixation pathways (map00710 and map00720) as well as some pathways of methane metabolism (map00680). The six carbon fixation pathways are: (1) reductive pentose phosphate cycle (Calvin cycle) in plants and cyanobacteria that perform oxygenic photosynthesis, (2) reductive citrate cycle in photosynthetic green sulfur bacteria and some chemolithoautotrophs, (3) 3-hydroxypropionate bi-cycle in photosynthetic green nonsulfur bacteria, two variants of 4-hydroxybutyrate pathways in Crenarchaeota called (4) hydroxypropionate-hydroxybutyrate cycle and (5) dicarboxylate-hydroxybutyrate cycle, and (6) reductive acetyl-CoA pathway in methanogenic bacteria.

[Glycolysis (Embden-Meyerhof pathway), glucose => pyruvate (module M00001, complete in this genome)]
(1) alpha-D-Glucose => alpha-D-Glucose 6-phosphate. ATP + alpha-D-Glucose <=> ADP + alpha-D-Glucose 6-phosphate (R01786, EC 2.7.1.2). Catalysed by glucokinase: DNR44_016180.
(2) alpha-D-Glucose 6-phosphate <=> D-Fructose 6-phosphate (R13199, EC 5.3.1.9). Catalysed by glucose-6-phosphate isomerase: DNR44_016145.
(3) D-Fructose 6-phosphate => D-Fructose 1,6-bisphosphate. ATP + D-Fructose 6-phosphate <=> ADP + D-Fructose 1,6-bisphosphate (R00756, EC 2.7.1.11). Catalysed by 6-phosphofructokinase 1: pfkA (DNR44_014110).
(4) D-Fructose 1,6-bisphosphate <=> Glycerone phosphate + D-Glyceraldehyde 3-phosphate (R01068, EC 4.1.2.13). Catalysed by fructose-bisphosphate aldolase, class I: DNR44_016485; fructose-bisphosphate aldolase, class II: DNR44_007595.
(5) Glycerone phosphate <=> D-Glyceraldehyde 3-phosphate. D-Glyceraldehyde 3-phosphate <=> Glycerone phosphate (R01015, EC 5.3.1.1). Catalysed by triosephosphate isomerase (TIM): DNR44_015080.
(6) D-Glyceraldehyde 3-phosphate <=> 3-Phospho-D-glyceroyl phosphate. D-Glyceraldehyde 3-phosphate + Orthophosphate + NAD+ <=> 3-Phospho-D-glyceroyl phosphate + NADH + H+ (R01061, EC 1.2.1.12, 1.2.1.59). Catalysed by glyceraldehyde 3-phosphate dehydrogenase (phosphorylating): gap (DNR44_015090); glyceraldehyde-3-phosphate dehydrogenase (NAD(P)+) (phosphorylating): DNR44_014040. Alternatively: D-Glyceraldehyde 3-phosphate + Orthophosphate + NADP+ <=> 3-Phospho-D-glyceroyl phosphate + NADPH + H+ (R01063, EC 1.2.1.59). Catalysed by glyceraldehyde-3-phosphate dehydrogenase (NAD(P)+) (phosphorylating): DNR44_014040.
(7) 3-Phospho-D-glyceroyl phosphate <=> 3-Phospho-D-glycerate. ATP + 3-Phospho-D-glycerate <=> ADP + 3-Phospho-D-glyceroyl phosphate (R01512, EC 2.7.2.3). Catalysed by phosphoglycerate kinase: pgk (DNR44_015085).
(8) 3-Phospho-D-glycerate <=> 2-Phospho-D-glycerate. 2-Phospho-D-glycerate <=> 3-Phospho-D-glycerate (R01518, EC 5.4.2.11, 5.4.2.12). Catalysed by 2,3-bisphosphoglycerate-dependent phosphoglycerate mutase: DNR44_006710; 2,3-bisphosphoglycerate-independent phosphoglycerate mutase: DNR44_015075; 2,3-bisphosphoglycerate-dependent phosphoglycerate mutase: DNR44_004165.
(9) 2-Phospho-D-glycerate <=> Phosphoenolpyruvate. 2-Phospho-D-glycerate <=> Phosphoenolpyruvate + H2O (R00658, EC 4.2.1.11). Catalysed by enolase 1/2/3: DNR44_015070.
(10) Phosphoenolpyruvate => Pyruvate. ATP + Pyruvate <=> ADP + Phosphoenolpyruvate (R00200, EC 2.7.1.40). Catalysed by pyruvate kinase: pyk (DNR44_014105).

[Citrate cycle, second carbon oxidation, 2-oxoglutarate => oxaloacetate (module M00011, complete in this genome)]
(1) 2-Oxoglutarate + Enzyme N6-(lipoyl)lysine => [Dihydrolipoyllysine-residue succinyltransferase] S-succinyldihydrolipoyllysine. 2-Oxoglutarate + Thiamin diphosphate <=> 3-Carboxy-1-hydroxypropyl-ThPP + CO2 (R00621, EC 1.2.4.2). Catalysed by 2-oxoglutarate dehydrogenase E1 component: DNR44_011550. Then: 3-Carboxy-1-hydroxypropyl-ThPP + Enzyme N6-(lipoyl)lysine <=> [Dihydrolipoyllysine-residue succinyltransferase] S-succinyldihydrolipoyllysine + Thiamin diphosphate (R03316, EC 1.2.4.2). Catalysed by 2-oxoglutarate dehydrogenase E1 component: DNR44_011550. Alternatively: 2-Oxoglutarate + Enzyme N6-(lipoyl)lysine <=> [Dihydrolipoyllysine-residue succinyltransferase] S-succinyldihydrolipoyllysine + CO2 (R01700, EC 1.2.4.2). Catalysed by 2-oxoglutarate dehydrogenase E1 component: DNR44_011550.
(2) [Dihydrolipoyllysine-residue succinyltransferase] S-succinyldihydrolipoyllysine => Succinyl-CoA + Enzyme N6-(dihydrolipoyl)lysine. Succinyl-CoA + Enzyme N6-(dihydrolipoyl)lysine <=> CoA + [Dihydrolipoyllysine-residue succinyltransferase] S-succinyldihydrolipoyllysine (R02570, EC 2.3.1.61). Catalysed by 2-oxoglutarate dehydrogenase E2 component (dihydrolipoamide succinyltransferase): odhB (DNR44_011555).
(3) Enzyme N6-(dihydrolipoyl)lysine => Enzyme N6-(lipoyl)lysine. Enzyme N6-(dihydrolipoyl)lysine + NAD+ <=> Enzyme N6-(lipoyl)lysine + NADH + H+ (R07618, EC 1.8.1.4). Catalysed by dihydrolipoyl dehydrogenase: lpdA (DNR44_009545), lpdA (DNR44_012720).
(4) Succinyl-CoA <=> Succinate. ATP + Succinate + CoA <=> ADP + Orthophosphate + Succinyl-CoA (R00405, EC 6.2.1.5). Catalysed by succinyl-CoA synthetase alpha subunit: sucD (DNR44_010495); succinyl-CoA synthetase beta subunit: sucC (DNR44_010490). Alternatively: Succinyl-CoA + Acetate <=> Acetyl-CoA + Succinate (R10343, EC 2.8.3.18). Catalysed by succinyl-CoA:acetate CoA-transferase: DNR44_006210, DNR44_006220, DNR44_017270.
(5) Succinate <=> Fumarate. Quinone + Succinate <=> Hydroquinone + Fumarate (R02164, EC 1.3.5.1). Catalysed by succinate dehydrogenase flavoprotein subunit: sdhA (DNR44_013835); succinate dehydrogenase iron-sulfur subunit: sdhB (DNR44_013830).
(6) Fumarate <=> (S)-Malate. (S)-Malate <=> Fumarate + H2O (R01082, EC 4.2.1.2). Catalysed by fumarate hydratase, class II: fumC (DNR44_001360).
(7) (S)-Malate => Oxaloacetate. (S)-Malate + NAD+ <=> Oxaloacetate + NADH + H+ (R00342, EC 1.1.1.37). Catalysed by malate dehydrogenase: mdh (DNR44_014085). Alternatively: (S)-Malate + Quinone <=> Oxaloacetate + Hydroquinone (R00361, EC 1.1.5.4). Catalysed by malate dehydrogenase (quinone): DNR44_003920.

[Pentose phosphate pathway, non-oxidative phase, fructose-6P => ribose-5P (module M00007, complete in this genome)]
(1) D-Fructose 6-phosphate + D-Glyceraldehyde 3-phosphate <=> D-Erythrose 4-phosphate + D-Xylulose 5-phosphate (R01067, EC 2.2.1.1). Catalysed by transketolase: tkt (DNR44_010855).
(2) D-Erythrose 4-phosphate + D-Fructose 6-phosphate <=> Sedoheptulose 7-phosphate + D-Glyceraldehyde 3-phosphate. Sedoheptulose 7-phosphate + D-Glyceraldehyde 3-phosphate <=> D-Erythrose 4-phosphate + D-Fructose 6-phosphate (R08575, EC 2.2.1.2). Catalysed by transaldolase: fsa (DNR44_007600).
(3) Sedoheptulose 7-phosphate + D-Glyceraldehyde 3-phosphate <=> D-Ribose 5-phosphate + D-Xylulose 5-phosphate (R01641, EC 2.2.1.1). Catalysed by transketolase: tkt.
(4) D-Xylulose 5-phosphate <=> D-Ribulose 5-phosphate. D-Ribulose 5-phosphate <=> D-Xylulose 5-phosphate (R01529, EC 5.1.3.1). Catalysed by ribulose-phosphate 3-epimerase: DNR44_010360.
(5) D-Ribulose 5-phosphate <=> D-Ribose 5-phosphate. D-Ribose 5-phosphate <=> D-Ribulose 5-phosphate (R01056, EC 5.3.1.6). Catalysed by ribose 5-phosphate isomerase A: rpiA (DNR44_005425); ribose 5-phosphate isomerase B: rpiB (DNR44_007650).

[Formaldehyde assimilation, ribulose monophosphate pathway (module M00345, complete in this genome)]
(1) D-Ribulose 5-phosphate + Formaldehyde <=> D-arabino-Hex-3-ulose 6-phosphate (R05338, EC 4.1.2.43). Catalysed by 3-hexulose-6-phosphate synthase: DNR44_005605.
(2) D-arabino-Hex-3-ulose 6-phosphate <=> D-Fructose 6-phosphate (R05339, EC 5.3.1.27). Catalysed by 6-phospho-3-hexuloisomerase: DNR44_005560.
(3) D-Fructose 6-phosphate => D-Fructose 1,6-bisphosphate. Reaction R00756 (pfkA), as in step 3 of module M00001.
(4) D-Fructose 1,6-bisphosphate <=> D-Glyceraldehyde 3-phosphate. Reaction R01068 (DNR44_016485, DNR44_007595), as in step 4 of module M00001.

[Glyoxylate cycle (module M00012, complete in this genome)]
(1) Acetyl-CoA + Oxaloacetate <=> Citrate. Citrate + CoA <=> Acetyl-CoA + H2O + Oxaloacetate (R00351, EC 2.3.3.1, 2.3.3.5). Catalysed by citrate synthase: DNR44_002770, citZ (DNR44_014095), citZ (DNR44_017275).
(2) Citrate => cis-Aconitate. Citrate <=> cis-Aconitate + H2O (R01325, EC 4.2.1.3). Catalysed by aconitate hydratase: acnA (DNR44_012530).
(3) cis-Aconitate => Isocitrate. Isocitrate <=> cis-Aconitate + H2O (R01900, EC 4.2.1.3). Catalysed by aconitate hydratase: acnA.
(4) Isocitrate => Glyoxylate. Isocitrate <=> Succinate + Glyoxylate (R00479, EC 4.1.3.1). Catalysed by isocitrate/methylisocitrate lyase: aceA (DNR44_008800).
(5) Acetyl-CoA + Glyoxylate <=> (S)-Malate. (S)-Malate + CoA <=> Acetyl-CoA + H2O + Glyoxylate (R00472, EC 2.3.3.9). Catalysed by malate synthase: aceB (DNR44_008795).
(6) (S)-Malate <=> Oxaloacetate. Reaction R00342 (mdh), as in step 7 of module M00011.

[Glycine cleavage system (module M00621, complete in this genome)]
(1) Glycine + Lipoylprotein <=> [Protein]-S8-aminomethyldihydrolipoyllysine + CO2 (R03425, EC 1.4.4.2). Catalysed by glycine cleavage system P protein (glycine dehydrogenase) subunit 1: DNR44_012855; glycine cleavage system P protein (glycine dehydrogenase) subunit 2: DNR44_012850.
(2) [Protein]-S8-aminomethyldihydrolipoyllysine + Tetrahydrofolate <=> Dihydrolipoylprotein + 5,10-Methylenetetrahydrofolate + Ammonia (R04125, EC 2.1.2.10). Catalysed by glycine cleavage system T protein (aminomethyltransferase): gcvT (DNR44_012860).
(3) Dihydrolipoylprotein => Lipoylprotein. Dihydrolipoylprotein + NAD+ <=> Lipoylprotein + NADH + H+ (R03815, EC 1.8.1.4). Catalysed by dihydrolipoyl dehydrogenase: lpdA.
(4) From the substrate of step 2: Glycine + Tetrahydrofolate => Ammonia + 5,10-Methylenetetrahydrofolate. Glycine + Tetrahydrofolate + NAD+ <=> 5,10-Methylenetetrahydrofolate + Ammonia + CO2 + NADH + H+ (R01221, EC 1.4.1.27). Catalysed by glycine cleavage system P protein (glycine dehydrogenase) subunit 1: DNR44_012855; glycine cleavage system P protein (glycine dehydrogenase) subunit 2: DNR44_012850; dihydrolipoyl dehydrogenase: lpdA; glycine cleavage system T protein (aminomethyltransferase): gcvT; glycine cleavage system H protein: gcvH (DNR44_014975).

[Citrate cycle, first carbon oxidation, oxaloacetate => 2-oxoglutarate (module M00010, complete in this genome)]
(1) Oxaloacetate + Acetyl-CoA <=> Citrate. Reaction R00351 (DNR44_002770, citZ), as in step 1 of module M00012.
(2) Citrate => Isocitrate. Reaction R01325 (acnA), as in step 2 of module M00012. Then: Reaction R01900 (acnA), as in step 3 of module M00012. Alternatively: Citrate <=> Isocitrate (R01324, EC 4.2.1.3). Catalysed by aconitate hydratase: acnA.
(3) Isocitrate => 2-Oxoglutarate. Isocitrate + NADP+ <=> Oxalosuccinate + NADPH + H+ (R01899, EC 1.1.1.42). Catalysed by isocitrate dehydrogenase: DNR44_014090. Then: Oxalosuccinate <=> 2-Oxoglutarate + CO2 (R00268, EC 1.1.1.42). Catalysed by isocitrate dehydrogenase: DNR44_014090. Alternatively: Isocitrate + NADP+ <=> 2-Oxoglutarate + CO2 + NADPH + H+ (R00267, EC 1.1.1.42). Catalysed by isocitrate dehydrogenase: DNR44_014090.

[Cysteine biosynthesis, serine => cysteine (module M00021, complete in this genome)]
(1) L-Serine => O-Acetyl-L-serine. L-Serine + Acetyl-CoA <=> O-Acetyl-L-serine + CoA (R00586, EC 2.3.1.30). Catalysed by serine O-acetyltransferase: cysE (DNR44_003160).
(2) O-Acetyl-L-serine + Hydrogen sulfide => L-Cysteine. O-Acetyl-L-serine + Hydrogen sulfide <=> L-Cysteine + Acetate (R00897, EC 2.5.1.47). Catalysed by cysteine synthase: cysK (DNR44_003320), cysK (DNR44_016310).

[Reductive pentose phosphate cycle (Calvin cycle) (module M00165, partly present)]
(1) CO2 + D-Ribulose 1,5-bisphosphate => 3-Phospho-D-glycerate. Reaction R00024.
(2) 3-Phospho-D-glycerate <=> 3-Phospho-D-glyceroyl phosphate. Reaction R01512 (pgk), as in step 7 of module M00001.
(3) 3-Phospho-D-glyceroyl phosphate <=> D-Glyceraldehyde 3-phosphate. Reaction R01061 (gap, DNR44_014040), as in step 6 of module M00001. Alternatively: Reaction R01063 (DNR44_014040), as in step 6 of module M00001.
(4) D-Glyceraldehyde 3-phosphate <=> Glycerone phosphate. Reaction R01015 (DNR44_015080), as in step 5 of module M00001.
(5) D-Glyceraldehyde 3-phosphate + Glycerone phosphate <=> D-Fructose 1,6-bisphosphate. Reaction R01068 (DNR44_016485, DNR44_007595), as in step 4 of module M00001.
(6) D-Fructose 1,6-bisphosphate => D-Fructose 6-phosphate. D-Fructose 1,6-bisphosphate + H2O <=> D-Fructose 6-phosphate + Orthophosphate (R00762, EC 3.1.3.11). Catalysed by fructose-1,6-bisphosphatase II: glpX (DNR44_007610).
(7) D-Fructose 6-phosphate + D-Glyceraldehyde 3-phosphate <=> D-Erythrose 4-phosphate + D-Xylulose 5-phosphate. Reaction R01067 (tkt), as in step 1 of module M00007.
(8) D-Erythrose 4-phosphate + Glycerone phosphate => Sedoheptulose 1,7-bisphosphate. Sedoheptulose 1,7-bisphosphate <=> Glycerone phosphate + D-Erythrose 4-phosphate (R01829, EC 4.1.2.13). Catalysed by fructose-bisphosphate aldolase, class I: DNR44_016485; fructose-bisphosphate aldolase, class II: DNR44_007595.
(9) From the product of step 7: D-Erythrose 4-phosphate + D-Fructose 6-phosphate <=> Sedoheptulose 7-phosphate + D-Glyceraldehyde 3-phosphate. Reaction R08575 (fsa), as in step 2 of module M00007.
(10) From the product of step 8: Sedoheptulose 1,7-bisphosphate => Sedoheptulose 7-phosphate. Reaction R01845.
(11) Sedoheptulose 7-phosphate + D-Glyceraldehyde 3-phosphate <=> D-Ribose 5-phosphate + D-Xylulose 5-phosphate. Reaction R01641 (tkt), as in step 3 of module M00007.
(12) D-Ribose 5-phosphate <=> D-Ribulose 5-phosphate. Reaction R01056 (rpiA, rpiB), as in step 5 of module M00007.
(13) From the product of step 11: D-Xylulose 5-phosphate <=> D-Ribulose 5-phosphate. Reaction R01529 (DNR44_010360), as in step 4 of module M00007.
(14) D-Ribulose 5-phosphate => D-Ribulose 1,5-bisphosphate. Reaction R01523.

[Pentose phosphate pathway (Pentose phosphate cycle) (module M00004, partly present)]
(1) beta-D-Glucose 6-phosphate => D-Glucono-1,5-lactone 6-phosphate. Reaction R02736 or R10907.
(2) D-Glucono-1,5-lactone 6-phosphate => 6-Phospho-D-gluconate. D-Glucono-1,5-lactone 6-phosphate + H2O <=> 6-Phospho-D-gluconate (R02035, EC 3.1.1.31). Catalysed by 6-phosphogluconolactonase: DNR44_001925.
(3) 6-Phospho-D-gluconate => D-Ribulose 5-phosphate. 6-Phospho-D-gluconate + NADP+ <=> D-Ribulose 5-phosphate + CO2 + NADPH + H+ (R01528, EC 1.1.1.44). Catalysed by 6-phosphogluconate dehydrogenase: gnd (DNR44_004200), gnd (DNR44_005380). Alternatively: 6-Phospho-D-gluconate + NAD+ <=> D-Ribulose 5-phosphate + CO2 + NADH + H+ (R10221, EC 1.1.1.343). Catalysed by 6-phosphogluconate dehydrogenase: gnd.
(4) D-Ribulose 5-phosphate <=> D-Xylulose 5-phosphate. Reaction R01529 (DNR44_010360), as in step 4 of module M00007.
(5) From the product of step 3: D-Ribulose 5-phosphate <=> D-Ribose 5-phosphate. Reaction R01056 (rpiA, rpiB), as in step 5 of module M00007.
(6) D-Ribose 5-phosphate + D-Xylulose 5-phosphate <=> Sedoheptulose 7-phosphate + D-Glyceraldehyde 3-phosphate. Reaction R01641 (tkt), as in step 3 of module M00007.
(7) Sedoheptulose 7-phosphate + D-Glyceraldehyde 3-phosphate <=> D-Erythrose 4-phosphate + D-Fructose 6-phosphate. Reaction R08575 (fsa), as in step 2 of module M00007.
(8) D-Erythrose 4-phosphate + D-Xylulose 5-phosphate <=> D-Fructose 6-phosphate + D-Glyceraldehyde 3-phosphate. Reaction R01067 (tkt), as in step 1 of module M00007.
(9) D-Fructose 6-phosphate <=> alpha-D-Glucose 6-phosphate. Reaction R13199 (DNR44_016145), as in step 2 of module M00001.
(10) alpha-D-Glucose 6-phosphate <=> beta-D-Glucose 6-phosphate (R02739, EC 5.3.1.9). Catalysed by glucose-6-phosphate isomerase: DNR44_016145.

[Semi-phosphorylative Entner-Doudoroff pathway, gluconate => glycerate-3P (module M00308, partly present)]
(1) D-Gluconic acid => 2-Dehydro-3-deoxy-D-gluconate. Reaction R01538.
(2) 2-Dehydro-3-deoxy-D-gluconate => 2-Dehydro-3-deoxy-6-phospho-D-gluconate. ATP + 2-Dehydro-3-deoxy-D-gluconate <=> ADP + 2-Dehydro-3-deoxy-6-phospho-D-gluconate (R01541, EC 2.7.1.45). Catalysed by 2-dehydro-3-deoxygluconokinase: DNR44_005400, DNR44_005555.
(3) 2-Dehydro-3-deoxy-6-phospho-D-gluconate <=> D-Glyceraldehyde 3-phosphate + Pyruvate (R05605, EC 4.1.2.14). Catalysed by 2-dehydro-3-deoxyphosphogluconate aldolase / (4S)-4-hydroxy-2-oxoglutarate aldolase: eda (DNR44_005405), eda (DNR44_005590).
(4) D-Glyceraldehyde 3-phosphate <=> 3-Phospho-D-glyceroyl phosphate. Reaction R01061 (gap, DNR44_014040), as in step 6 of module M00001. Alternatively: Reaction R01063 (DNR44_014040), as in step 6 of module M00001.
(5) 3-Phospho-D-glyceroyl phosphate <=> 3-Phospho-D-glycerate. Reaction R01512 (pgk), as in step 7 of module M00001.

[Propanoyl-CoA metabolism, propanoyl-CoA => succinyl-CoA (module M00741, partly present)]
(1) Propanoyl-CoA => (S)-Methylmalonyl-CoA. ATP + Propanoyl-CoA + HCO3- <=> ADP + Orthophosphate + (S)-Methylmalonyl-CoA (R01859, EC 6.4.1.3). Catalysed by propionyl-CoA carboxylase beta subunit: DNR44_012665.
(2) (S)-Methylmalonyl-CoA => (R)-Methylmalonyl-CoA. (R)-Methylmalonyl-CoA <=> (S)-Methylmalonyl-CoA (R02765, EC 5.1.99.1). Catalysed by methylmalonyl-CoA/ethylmalonyl-CoA epimerase: mce (DNR44_012670).
(3) (R)-Methylmalonyl-CoA <=> Succinyl-CoA (R00833, EC 5.4.99.2). Catalysed by methylmalonyl-CoA mutase: scpA (DNR44_012695), DNR44_012700.

[Serine biosynthesis, glycerate-3P => serine (module M00020, partly present)]
(1) 3-Phospho-D-glycerate => 3-Phosphonooxypyruvate. 3-Phospho-D-glycerate + NAD+ <=> 3-Phosphonooxypyruvate + NADH + H+ (R01513, EC 1.1.1.95). Catalysed by D-3-phosphoglycerate dehydrogenase / 2-oxoglutarate reductase: DNR44_005415, DNR44_005630, DNR44_005690, DNR44_006840.
(2) 3-Phosphonooxypyruvate => O-Phospho-L-serine. Reaction R04173.
(3) O-Phospho-L-serine => L-Serine. O-Phospho-L-serine + H2O <=> L-Serine + Orthophosphate (R00582, EC 3.1.3.3). Catalysed by phosphoserine phosphatase: DNR44_006845.

[Further reactions]
  Acetyl-CoA => Malonyl-CoA. ATP + Acetyl-CoA + HCO3- <=> ADP + Orthophosphate + Malonyl-CoA (R00742, EC 6.4.1.2). Catalysed by acetyl-CoA carboxylase, biotin carboxylase subunit: DNR44_009750, accC (DNR44_012810); acetyl-CoA carboxylase carboxyl transferase subunit alpha: accA (DNR44_014115); acetyl-CoA carboxylase carboxyl transferase subunit beta: DNR44_014120; acetyl-CoA carboxylase biotin carboxyl carrier protein: accB (DNR44_012815).
  Crotonoyl-CoA <=> (S)-3-Hydroxybutanoyl-CoA. (S)-3-Hydroxybutanoyl-CoA <=> Crotonoyl-CoA + H2O (R03026, EC 4.2.1.150). Catalysed by short-chain-enoyl-CoA hydratase: DNR44_015260.
  (S)-3-Hydroxybutanoyl-CoA <=> Acetoacetyl-CoA. (S)-3-Hydroxybutanoyl-CoA + NAD+ <=> Acetoacetyl-CoA + NADH + H+ (R01975, EC 1.1.1.35). Catalysed by 3-hydroxyacyl-CoA dehydrogenase: DNR44_016460; 3-hydroxyacyl-CoA dehydrogenase: DNR44_014995.
  Acetoacetyl-CoA <=> Acetyl-CoA. 2 Acetyl-CoA <=> CoA + Acetoacetyl-CoA (R00238, EC 2.3.1.9). Catalysed by acetyl-CoA C-acetyltransferase: DNR44_007545, DNR44_010875.
  (R)-3-Hydroxybutanoyl-CoA <=> Crotonoyl-CoA. (R)-3-Hydroxybutanoyl-CoA <=> Crotonoyl-CoA + H2O (R03027, EC 4.2.1.55). Catalysed by 3-hydroxybutyryl-CoA dehydratase: DNR44_014080.
  (2S)-Ethylmalonyl-CoA <=> (2R)-Ethylmalonyl-CoA (R09979, EC 5.1.99.1). Catalysed by methylmalonyl-CoA/ethylmalonyl-CoA epimerase: mce.
  Pyruvate => Oxaloacetate. ATP + Pyruvate + HCO3- <=> ADP + Orthophosphate + Oxaloacetate (R00344, EC 6.4.1.1). Catalysed by pyruvate carboxylase: pyc (DNR44_009625).
  Hydrogen peroxide => Oxygen. 2 Hydrogen peroxide <=> Oxygen + 2 H2O (R00009, EC 1.11.1.6). Catalysed by catalase: DNR44_001790, DNR44_002000, DNR44_006280, DNR44_006965.
  Glycine => L-Serine. 5,10-Methylenetetrahydrofolate + Glycine + H2O <=> Tetrahydrofolate + L-Serine (R00945, EC 2.1.2.1). Catalysed by glycine hydroxymethyltransferase: DNR44_007660.
  (S)-Malate <=> Pyruvate. (S)-Malate + NAD+ <=> Pyruvate + CO2 + NADH + H+ (R00214, EC 1.1.1.38). Catalysed by malate dehydrogenase (oxaloacetate-decarboxylating): DNR44_017180.
  Acetate => Acetyl-CoA. ATP + Acetate + CoA <=> AMP + Diphosphate + Acetyl-CoA (R00235, EC 6.2.1.1). Catalysed by acetyl-CoA synthetase: DNR44_014215, acsA (DNR44_014280).
  Formate + Tetrahydrofolate => 10-Formyltetrahydrofolate. Tetrahydrofolate + Formate + ATP <=> ADP + Orthophosphate + 10-Formyltetrahydrofolate (R00943, EC 6.3.4.3). Catalysed by formate--tetrahydrofolate ligase: DNR44_008370.
  10-Formyltetrahydrofolate => 5,10-Methenyltetrahydrofolate. 5,10-Methenyltetrahydrofolate + H2O <=> 10-Formyltetrahydrofolate + H+ (R01655, EC 3.5.4.9). Catalysed by methylenetetrahydrofolate dehydrogenase (NADP+) / methenyltetrahydrofolate cyclohydrolase: folD (DNR44_012795).
  5,10-Methenyltetrahydrofolate => 5,10-Methylenetetrahydrofolate. 5,10-Methylenetetrahydrofolate + NADP+ <=> 5,10-Methenyltetrahydrofolate + NADPH (R01220, EC 1.5.1.5). Catalysed by methylenetetrahydrofolate dehydrogenase (NADP+) / methenyltetrahydrofolate cyclohydrolase: folD.
  Propanoyl-CoA => Propenoyl-CoA. Electron-transferring flavoprotein + Propanoyl-CoA <=> Reduced electron-transferring flavoprotein + Propenoyl-CoA (R04432, EC 1.3.8.1). Catalysed by butyryl-CoA dehydrogenase: DNR44_007560.
  Oxaloacetate => Phosphoenolpyruvate. ATP + Oxaloacetate <=> ADP + Phosphoenolpyruvate + CO2 (R00341, EC 4.1.1.49). Catalysed by phosphoenolpyruvate carboxykinase (ATP): pckA (DNR44_014480).
  D-Ribose 5-phosphate <=> 5-Phospho-alpha-D-ribose 1-diphosphate. ATP + D-Ribose 5-phosphate <=> AMP + 5-Phospho-alpha-D-ribose 1-diphosphate (R01049, EC 2.7.6.1). Catalysed by ribose-phosphate pyrophosphokinase: DNR44_003415, prs (DNR44_008375).
  2-Oxoglutarate <=> L-Glutamate. L-Glutamate + NADP+ + H2O <=> 2-Oxoglutarate + Ammonia + NADPH + H+ (R00248, EC 1.4.1.3). Catalysed by glutamate dehydrogenase (NAD(P)+): DNR44_001785.
  (Z)-But-2-ene-1,2,3-tricarboxylate <=> (2S,3R)-3-Hydroxybutane-1,2,3-tricarboxylate. (2S,3R)-3-Hydroxybutane-1,2,3-tricarboxylate <=> (Z)-But-2-ene-1,2,3-tricarboxylate + H2O (R04425, EC 4.2.1.99). Catalysed by aconitate hydratase A / 2-methylisocitrate dehydratase: acnA.
  Pyruvate => Acetyl-CoA. Pyruvate + CoA + NAD+ <=> Acetyl-CoA + CO2 + NADH + H+ (R00209, EC 1.2.1.104). Catalysed by pyruvate dehydrogenase E1 component subunit alpha: pdhA (DNR44_009530); pyruvate dehydrogenase E1 component subunit beta: DNR44_009535; dihydrolipoyl dehydrogenase: lpdA; pyruvate dehydrogenase E2 component (dihydrolipoyllysine-residue acetyltransferase): DNR44_009540.
  Butanoyl-CoA => Crotonoyl-CoA. Butanoyl-CoA + FAD <=> FADH2 + Crotonoyl-CoA (R01175, EC 1.3.8.1). Catalysed by butyryl-CoA dehydrogenase: DNR44_007560.
  (S)-3-Hydroxybutanoyl-CoA <=> Acetoacetyl-CoA. (S)-3-Hydroxybutanoyl-CoA + NADP+ <=> Acetoacetyl-CoA + NADPH + H+ (R01976, EC 1.1.1.157). Catalysed by 3-hydroxybutyryl-CoA dehydrogenase: DNR44_007550, DNR44_016460.
  2-Oxoglutarate => Succinyl-CoA. 2-Oxoglutarate + CoA + NAD+ <=> Succinyl-CoA + CO2 + NADH + H+ (R08549, EC 1.2.1.105). Catalysed by 2-oxoglutarate dehydrogenase E1 component: DNR44_011550; dihydrolipoyl dehydrogenase: lpdA; 2-oxoglutarate dehydrogenase E2 component (dihydrolipoamide succinyltransferase): odhB.
  alpha-D-Glucose 6-phosphate <=> beta-D-Fructose 6-phosphate (R02740, EC 5.3.1.9). Catalysed by glucose-6-phosphate isomerase: DNR44_016145.
  L-Serine => Ammonia + Pyruvate. L-Serine <=> Pyruvate + Ammonia (R00220, EC 4.3.1.17, 4.3.1.19). Catalysed by L-serine dehydratase: sdaAB (DNR44_010385), sdaAA (DNR44_010390); threonine dehydratase: DNR44_003020.
  D-Gluconic acid => 6-Phospho-D-gluconate. ATP + D-Gluconic acid <=> ADP + 6-Phospho-D-gluconate (R01737, EC 2.7.1.12). Catalysed by gluconokinase: gntK (DNR44_004205).
  Formaldehyde => Formate. S-(Hydroxymethyl)glutathione + NAD+ <=> S-Formylglutathione + NADH + H+ (R06983, EC 1.1.1.284). Catalysed by S-(hydroxymethyl)glutathione dehydrogenase / alcohol dehydrogenase: DNR44_007190.
  Formamide => Formate + Ammonia. Formamide + H2O <=> Formate + Ammonia (R00524, EC 3.5.1.49). Catalysed by formamidase: DNR44_017055.
  Links beta-D-Glucose and D-Glucono-1,5-lactone. beta-D-Glucose + NAD+ <=> D-Glucono-1,5-lactone + NADH + H+ (R01520, EC 1.1.1.47). Catalysed by glucose 1-dehydrogenase: DNR44_002310.
  Links beta-D-Glucose and D-Glucono-1,5-lactone. beta-D-Glucose + NADP+ <=> D-Glucono-1,5-lactone + NADPH + H+ (R01521, EC 1.1.1.47). Catalysed by glucose 1-dehydrogenase: DNR44_002310.

[Modules complete in this genome]
  Cysteine biosynthesis, serine => cysteine (M00021)
  Formaldehyde assimilation, ribulose monophosphate pathway (M00345)
  Citrate cycle, first carbon oxidation, oxaloacetate => 2-oxoglutarate (M00010)
  Citrate cycle, second carbon oxidation, 2-oxoglutarate => oxaloacetate (M00011)
  Glyoxylate cycle (M00012)
  Glycolysis, core module involving three-carbon compounds (M00002)
  PRPP biosynthesis, ribose-5P => PRPP (M00005)
  Glycolysis (Embden-Meyerhof pathway), glucose => pyruvate (M00001)
  Pentose phosphate pathway, non-oxidative phase, fructose-6P => ribose-5P (M00007)
  Glycine cleavage system (M00621)
  Pentose phosphate pathway, archaea, fructose-6P => ribose-5P (M00580)
  Pyruvate oxidation, pyruvate => acetyl-CoA (M00307)
